DNA replication - Bifidobacterium longum subsp. longum JCM 1217
KEGG pathway blm03030
Organism: Bifidobacterium longum subsp. longum JCM 1217 (Prokaryotes > Bacteria > Actinomycetota > Bifidobacterium)
Projected from a reference pathway through KEGG orthologs, so not all of it need apply to this organism.
Class: Genetic Information Processing > Replication and repair

A complex network of interacting proteins and enzymes is required for DNA replication. Generally, DNA replication follows a multistep enzymatic pathway. At the DNA replication fork, a DNA helicase (DnaB or MCM complex) precedes the DNA synthetic machinery and unwinds the duplex parental DNA in cooperation with the SSB or RPA. On the leading strand, replication occurs continuously in a 5 to 3 direction, whereas on the lagging strand, DNA replication occurs discontinuously by synthesis and joining of short Okazaki fragments. In prokaryotes, the leading strand replication apparatus consists of a DNA polymerase (pol III core), a sliding clamp (beta), and a clamp loader (gamma delta complex). The DNA primase (DnaG) is needed to form RNA primers. Normally, during replication of the lagging-strand DNA template, an RNA primer is removed either by an RNase H or by the 5 to 3 exonuclease activity of DNA pol I, and the DNA ligase joins the Okazaki fragments. In eukaryotes, three DNA polymerases (alpha, delta, and epsilon) have been identified. DNA primase forms a permanent complex with DNA polymerase alpha. PCNA and RFC function as a clamp and a clamp loader. FEN 1 and RNase H1 remove the RNA from the Okazaki fragments and DNA ligase I joins the DNA.

## Genes
  BLLJ_1375: putative exonuclease [K02342; EC 2.7.7.7]
  BLLJ_1310: DNA polymerase III alpha subunit [K02337; EC 2.7.7.7]
  BLLJ_1318: putative DNA polymerase III alpha subunit [K02337; EC 2.7.7.7]
  BLLJ_0138: DNA polymerase III gamma and tau subunits [K02343; EC 2.7.7.7]
  BLLJ_0154: DNA polymerase III delta' subunit [K02341; EC 2.7.7.7]
  BLLJ_1144: DNA polymerase III delta subunit [K02340; EC 2.7.7.7]
  BLLJ_0002: DNA polymerase III beta subunit [K02338; EC 2.7.7.7]
  BLLJ_0974: hypothetical protein [K02338; EC 2.7.7.7]
  BLLJ_0202: replicative DNA helicase [K02314; EC 5.6.2.3]
  BLLJ_0466: DNA primase [K02316; EC 2.7.7.101]
  BLLJ_0218: single-strand DNA-binding protein [K03111]
  BLLJ_1639: ribonuclease H [K03469; EC 3.1.26.4]
  BLLJ_0338: ribonuclease HII [K03470; EC 3.1.26.4]
  BLLJ_0636: DNA polymerase I [K02335; EC 2.7.7.7]
  BLLJ_1396: DNA ligase [K01972; EC 6.5.1.2]
